AGORA2 Enterococcus faecium 9930238 2: Citric acid cycle
Organism: Enterococcus faecium 9930238 2
7 reactions and 6 genes.

- L-malate + NAD+ <=> H+ + NADH + Oxaloacetate in the cytosol. Malate Dehydrogenase (EC 1.1.1.299, 1.1.1.37), encoded by 1157440.3.2037_38.peg or 1157440.3.524_38.peg.
- ATP + Oxaloacetate <=> ADP + CO2 + Phosphoenolpyruvate in the cytosol. phosphoenolpyruvate carboxykinase (EC 4.1.1.49), encoded by SGY_RS07670.
- L-malate + NAD+ => CO2 + NADH + Pyruvate in the cytosol. malic enzyme (NAD) (EC 1.1.1.38), encoded by SGY_RS08620.
- Fumarate + Menaquinol 8 => Menaquinone 8 + Succinate in the cytosol. fumarate reductase (EC 1.3.99.1), encoded by 1157440.3.1353_22.peg.
- FAD + Succinate <=> FADH2 + Fumarate in the cytosol. succinate dehydrogenase (EC 1.3.5.2), encoded by SGY_RS08470.
- 2-Demethylmenaquinol 8 + Fumarate => 2-Demethylmenaquinone 8 + Succinate in the cytosol. fumarate reductase (EC 1.3.99.1), encoded by 1157440.3.1353_22.peg.
- Fumarate + Ubiquinol-8 => Ubiquinone-8 + Succinate in the cytosol. fumarate reductase (EC 1.3.99.1), no gene assigned.

Genes: 1157440.3.1353_22.peg, 1157440.3.2037_38.peg, 1157440.3.524_38.peg, SGY_RS08620, SGY_RS07670, SGY_RS08470